Model Exported from COBRA Toolbox (emilpaulitz/PCM): Pyruvate metabolism
Organism: an organism or community that the file does not name
20 reactions and 87 genes.

1. (S)-Malate:NADP+ oxidoreductase(oxaloacetate-decarboxylating) (R00216), EC 1.1.1.40
   NADP+ + Malate => NADPH + CO2, carbon dioxide + Pyruvate  (chloroplast)
   Genes: LOC107772805 or LOC107828338 or lcl_NW_015863519.1_prot_XP_016515701.1_28021 or lcl_NW_015885126.1_prot_XP_016439097.1_34688 or lcl_NW_015885126.1_prot_XP_016439098.1_34689 or lcl_NW_015885126.1_prot_XP_016439099.1_34690 or lcl_NW_015885126.1_prot_XP_016439100.1_34691

2. pyruvate:pyruvate acetaldehydetransferase (decarboxylating); (R00006), EC 2.2.1.6
   2 Pyruvate + H+, proton => CO2, carbon dioxide + 2-Acetolactate  (chloroplast)
   Genes: LOC107787457 or LOC107799742 or lcl_NW_015807902.1_prot_XP_016495041.1_9395 or lcl_NW_015931609.1_prot_XP_016478370.1_70016

3. ATP:pyruvate,phosphate phosphotransferase (R00206), EC 2.7.9.1
   Adenosine 5-triphosphate + Orthophosphate + Pyruvate => Diphosphate, Pyrophosphate + Adenosine 5-monophosphate + Phosphoenolpyruvate + H+, proton  (chloroplast)
   Genes: lcl_NW_015796770.1_prot_XP_016451591.1_4528 or lcl_NW_015796770.1_prot_XP_016451598.1_4529 or lcl_NW_015796770.1_prot_XP_016451605.1_4530 or lcl_NW_015906621.1_prot_XP_016456777.1_50579 or lcl_NW_015906621.1_prot_XP_016456778.1_50580

4. acetyl adenylate:CoA acetyltransferase (R00236), EC 6.2.1.1
   CoA + Acetyl adenylate <=> Adenosine 5-monophosphate + [FA0705] CoA 2:0 [Acetyl coenzyme A] + 2 H+, proton  (chloroplast)
   Genes: lcl_NW_015820059.1_prot_XP_016500244.1_14094 or lcl_NW_015820059.1_prot_XP_016500245.1_14093 or lcl_NW_015820059.1_prot_XP_016500247.1_14096 or lcl_NW_015820059.1_prot_XP_016500248.1_14095 or lcl_NW_015820059.1_prot_XP_016500249.1_14098 or lcl_NW_015820059.1_prot_XP_016500250.1_14097 or lcl_NW_015845018.1_prot_XP_016509177.1_22131 or lcl_NW_015845018.1_prot_XP_016509178.1_22132 or lcl_NW_015845018.1_prot_XP_016509179.1_22133 or lcl_NW_015898172.1_prot_XP_016448408.1_43066 or lcl_NW_015898172.1_prot_XP_016448409.1_43067 or lcl_NW_015898172.1_prot_XP_016448410.1_43068

5. acetyl-CoA:3-methyl-2-oxobutanoate C-acetyltransferase (thioester-hydrolysing, carboxymethyl-forming); (R01213), EC 2.3.3.13
   H2O, water + [FA0705] CoA 2:0 [Acetyl coenzyme A] + 3-Methyl-2-oxobutanoate => CoA + H+, proton + alpha-Isopropylmalate  (chloroplast)
   Genes: LOC107760648 or LOC107791752 or LOC107808199 or LOC107822963

6. oxaloacetate carboxy-lyase (pyruvate-forming) (R00217), EC 1.1.1.40, 4.1.1.112
   Oxaloacetate + H+, proton => CO2, carbon dioxide + Pyruvate  (chloroplast)
   Genes: LOC107772805 or LOC107828338 or lcl_NW_015863519.1_prot_XP_016515701.1_28021 or lcl_NW_015885126.1_prot_XP_016439097.1_34688 or lcl_NW_015885126.1_prot_XP_016439098.1_34689 or lcl_NW_015885126.1_prot_XP_016439099.1_34690 or lcl_NW_015885126.1_prot_XP_016439100.1_34691

7. ATP:pyruvate,water phosphotransferase (R00199), EC 2.7.9.2
   H2O, water + Adenosine 5-triphosphate + Pyruvate => Orthophosphate + Adenosine 5-monophosphate + Phosphoenolpyruvate + 2 H+, proton  (chloroplast)
   Genes: GRMZM2G412611_T01.CDS
   Note: Evidence and GPR from Uniprot or BRENDA

8. NTP:pyruvate O2-phosphotransferase (R02320), EC 2.7.1.40
   Phosphoenolpyruvate + 2 H+, proton + NDP => Pyruvate + Nucleoside triphosphate  (chloroplast)
   Genes: ((lcl_NW_015832606.1_prot_XP_016504964.1_18350 or lcl_NW_015909863.1_prot_XP_016459971.1_53441) and (lcl_NW_015874192.1_prot_XP_016435402.1_31365 or lcl_NW_015903090.1_prot_XP_016453088.1_47233 or lcl_NW_015914646.1_prot_XP_016464606.1_57632)) or ((lcl_NW_015874192.1_prot_XP_016435402.1_31365 or lcl_NW_015903090.1_prot_XP_016453088.1_47233 or lcl_NW_015914646.1_prot_XP_016464606.1_57632) and (lcl_NW_015825970.1_prot_XP_016502515.1_16148 or lcl_NW_015909089.1_prot_XP_016459341.1_52879))

9. pyruvate:carbon-dioxide ligase (ADP-forming) (R00344), EC 6.4.1.1
   Adenosine 5-triphosphate + Pyruvate + Bicarbonate => Adenosine 5-diphosphate + Orthophosphate + Oxaloacetate + H+, proton  (chloroplast)
   Genes: Potri.010G183200 or Potri.008G074100
   Note: Evidence and GPR from Uniprot or BRENDA

10. (S)-malate:NADP+ oxidoreductase (R00343), EC 1.1.1.82
   NADP+ + Malate <=> NADPH + Oxaloacetate + H+, proton  (chloroplast)
   Genes: LOC107769200 or LOC107778629 or lcl_NW_015889192.1_prot_XP_016443885.1_39005 or lcl_NW_015904261.1_prot_XP_016454402.1_48430 or lcl_NW_015904261.1_prot_XP_016454403.1_48431

11. ATP:acetate adenylyltransferase (R00316), EC 6.2.1.1
   Adenosine 5-triphosphate + Acetate + 2 H+, proton <=> Diphosphate, Pyrophosphate + Acetyl adenylate  (chloroplast)
   Genes: lcl_NW_015820059.1_prot_XP_016500244.1_14094 or lcl_NW_015820059.1_prot_XP_016500245.1_14093 or lcl_NW_015820059.1_prot_XP_016500247.1_14096 or lcl_NW_015820059.1_prot_XP_016500248.1_14095 or lcl_NW_015820059.1_prot_XP_016500249.1_14098 or lcl_NW_015820059.1_prot_XP_016500250.1_14097 or lcl_NW_015845018.1_prot_XP_016509177.1_22131 or lcl_NW_015845018.1_prot_XP_016509178.1_22132 or lcl_NW_015845018.1_prot_XP_016509179.1_22133 or lcl_NW_015898172.1_prot_XP_016448408.1_43066 or lcl_NW_015898172.1_prot_XP_016448409.1_43067 or lcl_NW_015898172.1_prot_XP_016448410.1_43068

12. enzyme N6-(dihydrolipoyl)lysine:NAD+ oxidoreductase (R07618), EC 1.8.1.4
   NAD+ + Enzyme N6-(dihydrolipoyl)lysine <=> NADH + H+, proton + Enzyme N6-(lipoyl)lysine  (chloroplast)
   Genes: (lcl_NW_015910174.1_prot_XP_016460262.1_53694 or lcl_NW_015910174.1_prot_XP_016460263.1_53695 or lcl_NW_015910174.1_prot_XP_016460264.1_53696 or lcl_NW_015941866.1_prot_XP_016485574.1_76489 or lcl_NW_015941866.1_prot_XP_016485575.1_76490) and (lcl_NW_015806672.1_prot_XP_016494482.1_8890 or lcl_NW_015827057.1_prot_XP_016502929.1_16519 or lcl_NW_015936778.1_prot_XP_016482274.1_73518) and (lcl_NW_015895534.1_prot_XP_016447704.1_42435 or lcl_NW_015940529.1_prot_XP_016484703.1_75693) and (lcl_NW_015798290.1_prot_XP_016459455.1_5259 or lcl_NW_015906973.1_prot_XP_016457120.1_50881)

13. (R)-S-Lactoylglutathione hydrolase (R01736), EC 3.1.2.6
   H2O, water + (R)-S-Lactoylglutathione <=> Glutathione + 2 H+, proton + (R)-Lactate  (chloroplast)
   Genes: LOC107784170

14. (R)-S-Lactoylglutathione methylglyoxal-lyase (isomerizing) (R02530), EC 4.4.1.5
   (R)-S-Lactoylglutathione <=> Glutathione + H+, proton + Methylglyoxal  (chloroplast)
   Genes: LOC107764558 or LOC107798087 or LOC107813142 or LOC107816579 or lcl_NW_015909175.1_prot_XP_016459407.1_52938 or lcl_NW_015929131.1_prot_XP_016476528.1_68351 or lcl_NW_015929131.1_prot_XP_016476529.1_68350

15. acetyl-CoA:acetyl-CoA C-acetyltransferase (R00238), EC 2.3.1.16, 2.3.1.9
   2 [FA0705] CoA 2:0 [Acetyl coenzyme A] + 4 H+, proton <=> CoA + Acetoacetyl-CoA  (chloroplast)
   Genes: lcl_NW_015821057.1_prot_XP_016500617.1_14427 or lcl_NW_015821132.1_prot_XP_016500660.1_14466 or lcl_NW_015885673.1_prot_XP_016439750.1_35276
   Note: Evidence and GPR from Uniprot or BRENDA

16. (S)-lactate:NAD+ oxidoreductase (R00703), EC 1.1.1.27
   NAD+ + (S)-Lactate <=> NADH + Pyruvate + 2 H+, proton  (chloroplast)
   Genes: Potri.003G111200 or Potri.001G122400
   Note: Evidence and GPR from Uniprot or BRENDA

17. 2-(alpha-Hydroxyethyl)thiamine diphosphate:lipoamide (R03270), EC 1.2.4.1
   2-(alpha-Hydroxyethyl)thiamine diphosphate + Enzyme N6-(lipoyl)lysine <=> ThPP, Thiamine pyrophosphate + (R)-N6-(S8-acetyldihydrolipoyl)-L-lysine residue  (chloroplast)
   Genes: LOC107760338 or LOC107770390 or LOC107797637 or LOC107797927 or LOC107825096 or LOC107830854 or lcl_NW_015792736.1_prot_XP_016514014.1_2570 or lcl_NW_015818772.1_prot_XP_016499762.1_13653 or lcl_NW_015869782.1_prot_XP_016433857.1_29973 or lcl_NW_015880302.1_prot_XP_016437450.1_33210 or lcl_NW_015890470.1_prot_XP_016445179.1_40162 or lcl_NW_015928468.1_prot_XP_016476024.1_67898

18. succinate:quinone oxidoreductase (R02164), EC 1.3.5.1
   Quinone + Succinate => 2 H+, proton + Fumarate + Hydroquinone  (chloroplast)
   Genes: lcl_NW_015845892.1_prot_XP_016509477.1_22406
   Note: Imported from aragem model, gpr from Uniprot

19. (S)-malate:NAD+ oxidoreductase (decarboxylating) (R00214), EC 1.1.1.38, 1.1.1.39
   NAD+ + Malate => NADH + CO2, carbon dioxide + Pyruvate  (chloroplast)
   Genes: LOC107810978
   Note: Imported from aragem model, gpr from Uniprot

20. (R)-lactaldehyde:NAD+ oxidoreductase (R02527), EC 1.1.1.78, 1.1.1.79
   NAD+ + (R)-Lactaldehyde => NADH + H+, proton + Methylglyoxal  (chloroplast)
   Genes: lcl_NW_015904018.1_prot_XP_016454154.1_48208
   Note: Imported from aragem model, gpr from Uniprot

Genes: LOC107787457, LOC107799742, lcl_NW_015807902.1_prot_XP_016495041.1_9395, lcl_NW_015931609.1_prot_XP_016478370.1_70016, lcl_NW_015796770.1_prot_XP_016451591.1_4528, lcl_NW_015796770.1_prot_XP_016451598.1_4529, lcl_NW_015796770.1_prot_XP_016451605.1_4530, lcl_NW_015906621.1_prot_XP_016456777.1_50579, lcl_NW_015906621.1_prot_XP_016456778.1_50580, LOC107772805, LOC107828338, lcl_NW_015863519.1_prot_XP_016515701.1_28021, lcl_NW_015885126.1_prot_XP_016439097.1_34688, lcl_NW_015885126.1_prot_XP_016439098.1_34689, lcl_NW_015885126.1_prot_XP_016439099.1_34690, lcl_NW_015885126.1_prot_XP_016439100.1_34691, lcl_NW_015820059.1_prot_XP_016500244.1_14094, lcl_NW_015820059.1_prot_XP_016500245.1_14093, lcl_NW_015820059.1_prot_XP_016500247.1_14096, lcl_NW_015820059.1_prot_XP_016500248.1_14095, lcl_NW_015820059.1_prot_XP_016500249.1_14098, lcl_NW_015820059.1_prot_XP_016500250.1_14097, lcl_NW_015845018.1_prot_XP_016509177.1_22131, lcl_NW_015845018.1_prot_XP_016509178.1_22132, lcl_NW_015845018.1_prot_XP_016509179.1_22133, lcl_NW_015898172.1_prot_XP_016448408.1_43066, lcl_NW_015898172.1_prot_XP_016448409.1_43067, lcl_NW_015898172.1_prot_XP_016448410.1_43068, LOC107769200, LOC107778629, lcl_NW_015889192.1_prot_XP_016443885.1_39005, lcl_NW_015904261.1_prot_XP_016454402.1_48430, lcl_NW_015904261.1_prot_XP_016454403.1_48431, LOC107760648, LOC107791752, LOC107808199, LOC107822963, lcl_NW_015832606.1_prot_XP_016504964.1_18350, lcl_NW_015909863.1_prot_XP_016459971.1_53441, lcl_NW_015874192.1_prot_XP_016435402.1_31365, lcl_NW_015903090.1_prot_XP_016453088.1_47233, lcl_NW_015914646.1_prot_XP_016464606.1_57632, lcl_NW_015825970.1_prot_XP_016502515.1_16148, lcl_NW_015909089.1_prot_XP_016459341.1_52879, LOC107760338, LOC107770390, LOC107797637, LOC107797927, LOC107825096, LOC107830854, lcl_NW_015792736.1_prot_XP_016514014.1_2570, lcl_NW_015818772.1_prot_XP_016499762.1_13653, lcl_NW_015869782.1_prot_XP_016433857.1_29973, lcl_NW_015880302.1_prot_XP_016437450.1_33210, lcl_NW_015890470.1_prot_XP_016445179.1_40162, lcl_NW_015928468.1_prot_XP_016476024.1_67898, lcl_NW_015910174.1_prot_XP_016460262.1_53694, lcl_NW_015910174.1_prot_XP_016460263.1_53695, lcl_NW_015910174.1_prot_XP_016460264.1_53696, lcl_NW_015941866.1_prot_XP_016485574.1_76489, lcl_NW_015941866.1_prot_XP_016485575.1_76490, lcl_NW_015806672.1_prot_XP_016494482.1_8890, lcl_NW_015827057.1_prot_XP_016502929.1_16519, lcl_NW_015936778.1_prot_XP_016482274.1_73518, lcl_NW_015895534.1_prot_XP_016447704.1_42435, lcl_NW_015940529.1_prot_XP_016484703.1_75693, lcl_NW_015798290.1_prot_XP_016459455.1_5259, lcl_NW_015906973.1_prot_XP_016457120.1_50881, lcl_NW_015845892.1_prot_XP_016509477.1_22406, LOC107784170, LOC107764558, LOC107798087, LOC107813142, LOC107816579, lcl_NW_015909175.1_prot_XP_016459407.1_52938, lcl_NW_015929131.1_prot_XP_016476528.1_68351, lcl_NW_015929131.1_prot_XP_016476529.1_68350, LOC107810978, lcl_NW_015904018.1_prot_XP_016454154.1_48208, lcl_NW_015821057.1_prot_XP_016500617.1_14427, lcl_NW_015821132.1_prot_XP_016500660.1_14466, lcl_NW_015885673.1_prot_XP_016439750.1_35276, GRMZM2G412611_T01.CDS, Potri.010G183200, Potri.008G074100, Potri.003G111200, Potri.001G122400